Exchange/demand reactions in Homo sapiens (part 2 of 2)
Subsystem of blankName (QuantitativeBiology/ai-hackathon-humangem), a genome-scale metabolic model of Homo sapiens. It holds 1658 reactions.

Boundary reactions, extracellular, leaves the system: Alanyl-Glycyl-Lysine; Alanyl-Histidyl-Alanine; Alanyl-Lysine-Threonine; Arginyl-Alanyl-Alanine; Arginyl-Alanine-Phenylalanine; Arginyl-Alanyl-Threonine; Arginyl-Arginine; Arginyl-Arginyl-Lysine; Arginyl-Arginyl-Metheonine; Arginyl-Cystinyl-Glycine; Arginyl-Cystinyl-Serine; Arginyl-Glutamyl-Glutamate; Arginyl-Glutamyl-Proline; Arginyl-Glycyl-Glycine; Arginyl-Histidyl-Threonine; Arginyl-Leucyl-Phenylalanine; Arginyl-Lysyl-Aspartate; Arginyl-Phenylalanine-Arginine; Arginyl-Prolyl-Methionine; Arginyl-Prolyl-Threonine; Arginyl-Seryl-Serine; Arginyl-Tyrosyl-Valine; Arginyl-Valyl-Cysteine; Arginyl-Valyl-Tryptophan; Asparaginyl-Asparaginyl-Arginine; Asparaginyl-Cysteinyl-Cysteine; Asparaginyl-Methionyl-Proline; Asparaginyl-Phenylalanyl-Aspartate; Asparaginyl-Phenylalanyl-Cysteine; Asparaginyl-Tyrosyl-Glycine; Asparaginyl-Tyrosyl-Phenylalanine; Asparaginyl-Tyrosyl-Threonine; Asparaginyl-Alanyl-Arginine; Aspartyl-Asparaginyl-Glutamate; Aspartyl-Glutamate; Aspartyl-Glutamyl-Proline; Aspartyl-Glutamyl-Tryptophan; Aspartyl-Histidyl-Cysteine; Aspartyl-Histidyl-Proline; Aspartyl-Lysyl-Glutamate; Aspartyl-Lysyl-Histidine; Aspartyl-Methionyl-Aspartate; Aspartyl-Prolyl-Lysine; Aspartyl-Valyl-Asparagine; Cystyl-Asparaginyl-Methionine; Cystyl-Aspartyl-Phenylalanine; Cystyl-Cysteine; Cystyl-Glutaminyl-Methionine; Cystyl-Glutamyl-Histidine; Cystyl-Glutamyl-Tryptophan; Cystyl-Leucyl-Threonine; Cystyl-Seryl-Methionine; Cystyl-Tyrosyl-Asparagine; Glutaminyl-Asparaginyl-Glutamine; Glutaminyl-Histidyl-Histidine; Glutaminyl-Histidyl-Lysine; Glutaminyl-Lysyl-Lysine; Glutaminyl-Lysyl-Tryptophan; Glutaminyl-Prolyl-Glutamate; Glutaminyl-Tryptophanyl-Glutamate; Glutaminyl-Tyrosyl-Leucine; Glutaminyl-Arginyl-Leucine; Glutaminyl-Asparaginyl-Leucine; Glutamyl-Glutamate; Glutamyl-Isoleucyl-Lysine; Glutamyl-Leucine; Glutamyl-Methionine; Glutamyl-Methioninyl-Histidine; Glutamyl-Threonine; Glutamyl-Threonyl-Lysine; Glutamyl-Tryptophanyl-Alanine; Glycyl-Histidyl-Asparagine; Glycyl-Histidyl-Lysine; Glycyl-Lysyl-Cysteine; Glycyl-Lysyl-Phenylalanine; Glycyl-Tyrosyl-Lysine; Glycyl-Valyl-Histidine; Histidyl-Arginyl-Cysteine; Histidyl-Arginyl-Serine; Histidyl-Aspartate; Histidyl-Cystyl-Cysteine; Histidyl-Glutaminyl-Alanine; Histidyl-Glutamate; Histidyl-Glutamyl-Glutamine; Histidyl-Lysyl-Lysine; Histidyl-Histidyl-Lysine; Histidyl-Lysyl-Alanine; Histidyl-Lysyl-Glutamate; Histidyl-Lysyl-Isoleucine; Histidyl-Lysyl-Threonine; Histidyl-Lysyl-Valine; Histidyl-Methionine; Histidyl-Methionyl-Glutamine; Histidyl-Phenylalanyl-Arginine; Histidyl-Prolyl-Lysine; Histidyl-Tryptophanyl-Histidine; Isoleucyl-Arginyl-Isoleucine; Isoleucyl-Asparaginyl-Histidine; Isolecyl-Aspartate; Isolecyl-Glutaminyl-Glutamate; Isolecyl-Glycyl-Arginine; Isolecyl-Prolyl-Lysine; Isolecyl-Seryl-Arginine; Isolecyl-Tryptophanyl-Tyrosine; Leucyl-Alanyl-Arginine; Leucyl-Asparaginyl-Aspartate; Leucyl-Aspartyl-Lysine; Leucyl-Leucyl-Tryptophan; Leucyl-Proline; Leucyl-Prolyl-Arginine; Leucyl-Seryl-Tryptophan; Leucyl-Tryptophan; Leucyl-Tryptophanyl-Arginine; Leucyl-Tyrosyl-Tyrosine; Leucyl-Valine; Lysyl-Arginyl-Leucine; Lysyl-Cysteinyl-Histidine; Lysyl-Glutaminyl-Phenylalanine; Lysyl-Glutamyl-Glutamate; Lysyl-Lysyl-Lysine; Lysyl-Phenylalanyl-Isoleucine; Lysyl-Tryptophanyl-Arginine; Lysyl-Tyrosyl-Isoleucine; Lysyl-Valyl-Phenylalanine; Lysyl-Valyl-Tryptophan; Methionyl-Arginyl-Leucine; Methionyl-Asparaginyl-Tyrosine; Methionyl-Glutaminyl-Tyrosine; Methionyl-Glycyl-Arginine; Methionyl-Histidyl-Lysine; Methionyl-Methionyl-Isoleucine; Methionyl-Phenylalanyl-Arginine; Methionyl-Tryptophanyl-Phenylalanine; Phenylalanyl-Asparaginyl-Methionine; Phenylalanyl-Aspartate; Phenylalanyl-Glutaminyl-Phenylalanine; Phenylalanyl-Leucine; Phenylalanyl-Leucyl-Aspartate; Phenylalanyl-Leucyl-Histidine; Phenylalanyl-Lysyl-Alanine; Phenylalanyl-Lysyl-Proline; Phenylalanyl-Phenylalanine; Phenylalanyl-Phenylalaninyl-Asparagine; Phenylalanyl-Phenylalaninyl-Threonine; Phenylalanyl-Prolyl-Arginine; Phenylalanyl-Seryl-Tryptophan; Phenylalanyl-Threonyl-Lysine; Phenylalanyl-Tryptophanyl-Leucine; Phenylalanyl-Tyrosine; Phenylalanyl-Tyrosinyl-Glutamine.

Boundary reactions, extracellular, leaves the system: Phenylalanyl-Tyrosinyl-Lysine; Prolyl-Arginyl-Aspartate; Prolyl-Arginyl-Cysteine; Prolyl-Asparaginyl-Cysteine; Prolyl-Cysteine; Prolyl-Glutaminyl-Proline; Prolyl-Glutamatsyl-Lysine; Prolyl-Histidine; Prolyl-Histidyl-Tyrosine; Prolyl-Leucyl-Arginine; Prolyl-Lysyl-Proline; Prolyl-Phenylalanine; Prolyl-Prolyl-Arginine; Prolyl-Prolyl-Proline; Prolyl-Tryptophanyl-Lysine; Prolyl-Tryptophanyl-Threonine; Prolyl-Valyl-Glutamine; Seryl-Arginyl-Alanine; Seryl-Arginyl-Tryptophan; Seryl-Cysteinyl-Arginine; Seryl-Glycyl-Glutamate; Seryl-Lysyl-Histidine; Seryl-Phenylalanyl-Lysine; Seryl-Tryptophanyl-Histidine; Threonyl-Arginyl-Tyrosine; Threonyl-Asparaginyl-Tyrosine; Threonyl-Glutaminyl-Glutamate; Threonyl-Glutaminyl-Tyrosine; Threonyl-Histidinyl-Histidine; Threonyl-Isoleucyl-Arginine; Threonyl-Methionyl-Arginine; Threonyl-Phenylalanyl-Arginine; Threonyl-Seryl-Arginine; Threonyl-Threonyl-Arginine; Threonyl-Tyrosyl-Methionine; Tryptophanyl-Alanyl-Proline; Tryptophanyl-Arginyl-Alanine; Tryptophanyl-Aspartyl-Aspartate; Tryptophanyl-Glutaminyl-Glutamine; Tryptophanyl-Glutamyl-Glycine; Tryptophanyl-Glutamyl-Leucine; Tryptophanyl-Glutamyl-Proline; Tryptophanyl-Glutamyl-Tyrosine; Tryptophanyl-Glycyl-Leucine; Tryptophanyl-Glycyl-Phenylalanine; Tryptophanyl-Glycyl-Valine; Tryptophanyl-Histidyl-Methionine; Tryptophanyl-Isoleucyl-Lysine; Tryptophanyl-Isoleucyl-Tryptophan; Tryptophanyl-Leucyl-Valine; Tryptophanyl-Lysine; Tryptophanyl-Methionyl-Arginine; Tryptophanyl-Methionyl-Valine; Tryptophanyl-Phenylalanine; Tryptophanyl-Prolyl-Glycine; Tryptophanyl-Prolyl-Leucine; Tryptophanyl-Prolyl-Valine; Tryptophanyl-Seryl-Tyrosine; Tryptophanyl-Threonyl-Glutamate; Tryptophanyl-Threonyl-Isoleucine; Tryptophanyl-Threonyl-Tyrosine; Tryptophanyl-Tyrosyl-Glutamine; Tryptophanyl-Tyrosyl-Tyrosine; Tryptophanyl-Valyl-Aspartate; Tyrosyl-Alanine; Tyrosyl-Alaninyl-Phenylalanine; Tyrosyl-Arginyl-Glutamate; Tyrosyl-Arginyl-Serine; Tyrosyl-Aspartyl-Arginine; Tyrosyl-Cysteinyl-Glycine; Tyrosyl-Cysteinyl-Threonine; Tyrosyl-Glutamate; Tyrosyl-Leucyl-Arginine; Tyrosyl-Phenylalanyl-Tyrosine; Tyrosyl-Threonine; Tyrosyl-Tryptophanyl-Phenylalanine; Tyrosyl-Tyrosine; Tyrosyl-Valyl-Methionine; Valyl-Arginyl-Glycine; Valyl-Histidyl-Asparagine; Valyl-Leucyl-Phenylalanine; Valyl-Lysyl-Tyrosine; Valyl-Phenylalanyl-Arginine; Valyl-Prolyl-Tryptophan; Valyl-Seryl-Arginine; Valyl-Tryptophanyl-Phenylalanine; Valyl-Tryptophanyl-Valine; Valyl-Valine; Tryptophanyl-Glycyl-Aspartate; SM pool; L-Homocystine; core 4; F1alpha; D-Galactosamine; glcnac-alpha-1,4-core 1; Menaquinone-10; Menaquinone-11; Menaquinone-7; Menaquinone-9; de-Fuc form of PA6 (wo peptide linkage); lipoamide; N-acetylgalactosamine; N-acetylneuraminate; creatine-phosphate; cis-aconitate; azelaic acid; phosphatidate-LD-TAG pool; O-methylhippurate; glycogenin G4G4; 3alpha,7alpha-dihydroxy-5beta-cholestanate; 3alpha,7alpha,12alpha-trihydroxy-5beta-cholestanate; 5beta-cholestane-3alpha,7alpha,26-triol; 7alpha-hydroxycholest-4-en-3-one; 7alpha,12alpha-dihydroxycholest-4-en-3-one; 7-Ketolithocholate; 2-oxobutyrate; Glutarate; D-gluconic acid; fumarate; Glycylleucine; Glycyl-Phenylalanine; Glycylproline; malate; PPi; indoleacetate; NH4+; galactitol; D-glucarate; glucuronate; maltohexaose; putrescine; spermidine; xanthine; 4-hydroxybenzoate; 3,4-dihydroxyphenylacetate; Menaquinone-8; Indole; Methanethiol; phenylpyruvate; tyramine; 2-hydroxyphenylacetate; lanosterol; vanillylmandelate; glyoxalate; 2-methylbutyrylglycine; 3-methylcrotonoylglycine; isovalerylglycine; N-Acetyl-Tyrosine; Succinylacetone; Vanil-Lactate.

Boundary reactions, extracellular, leaves the system: N-Acetylvanilalanine; 2-Hydroxy-3-Methyl-Valerate; 2-Hydroxy-Isovalerate; 2-Methyl-3-Hydroxy-Butyrate; 2-Methyl-3-Hydroxy-Valerate; 3-Hydroxy-3-Methyl-Glutarate; 3-Methyl-Glutaconate; 3-Methyl-Glutarate; Propionyl-Glycine; Mevalonate-Lactone; Tiglyl Glycine; 3-Hydroxy-Glutarate; Glutaconate; 3-Hydroxyisovaleric Acid; 3-Hydroxy-Adipate; 3-Hydroxy-Sebacic Acid; 3-Hydoxy-Suberic Acid; 5-Hydroxyhexanoic Acid; 7-Hydroxy-Octanoate; Ethylmalonic Acid; Hexanoyl-Glycine; Methyl-Succinate; Suberyl-Glycine; 4-Hydroxy-Butyrate; 2-Hydroxy-Isocaproate; 2-Hydroxy-Glutarate; 7Z,10Z-Hexadecadienoic Acid; (Z,Z,Z)-7,10,13-Hexadecatrienoic Acid; Trans-Delta-2-Heptadecanoic Acid; Trans,Cis,Cis-2,11,14-Eicosatrienoic Acid; 5,8,11,14,17-Eicosapentenoic Acid; isobutyrylglycine; N-acetyl-L-cysteine; 4-coumarate; succinate semialdehyde; 15(R)-HEPE; ecgonine-methyl ester; 12-hydroxy-arachidonate; 18-hydroxy-arachidonate; squalene; 5-guanidino-2-oxopentanoate; 4-androstene-3,17-dione; dehydroepiandrosterone; 16alpha-hydroxydehydroepiandrosterone; 5alpha-androstane-3,17-dione; 5alpha-androstane-3alpha,17beta-diol; estrone; 2-hydroxyestrone; 2-hydroxyestradiol-17beta; 2-methoxyestrone; 2-methoxyestradiol-17beta; 21-hydroxyallopregnanolone; 11-deoxycortisol; 11-deoxycorticosterone; pregnenolone; allopregnanolone; 17alpha-hydroxyprogesterone; 17alpha-hydroxypregnenolone; 5alpha-pregnane-3,20-dione; cholesterol-ester-palm; pregnenolone sulfate; 17alpha-hydroxypregnenolone sulfate; 24-hydroxycholesterol; 26-hydroxycholesterol; 25-hydroxycholesterol; desmosterol; cholesterol-sulfate; 3-iodo-L-tyrosine; 3,5-diiodo-L-tyrosine; 13-cis-retinoate; 9-cis-retinoate; 2,5-dihydroxybenzoate; 3,4-dihydroxymandelate; formyl-N-acetyl-5-methoxykynurenamine; peroxynitrite; (18R)-HEPE; 5(S)-HEPE; 5,15-DiHETE; 15-deoxy-prostaglandin J2; 11-dehydro-thromboxane B2; 4-hydroxy-2-nonenal; homocysteine-thiolactone; gamma-glutamyl-cysteine; N8-acetylspermidine; 5-methoxytryptophol; melatonin; 6-hydroxymelatonin; tryptamine; picolinic acid; N-methylsalsolinol; salsolinol; uroporphyrin I; N-methylhistamine; porphobilinogen; 1,3-diaminopropane; methylamine; propane-1,2-diol; S-adenosylmethioninamine; L-xylulose; D-xylulose; malonic-dialdehyde; sphingosine; hexadecenoylcarnitine(9); imidazole-4-acetate; 5-hydroxytryptophol; 5,10-methylene-THF; protoporphyrin; aminoacetone; quinonoid dihydrobiopterin; sphinganine; selenomethionine; N1-acetylspermidine; calcitriol; (2S)-pristanic acid; 12,13-hydroxyoctadec-9(z)-enoate; 9,10-hydroxyoctadec-12(Z)-enoate; fructose-1,6-bisphosphate; cocaine; 5-amino-2-oxopentanoic acid; Very Low Density Lipoprotein; Intermediate Density Lipoprotein; Low Density Lipoprotein; High Density Lipoprotein; apoB100; apoC1; apoC2; apoC3; apoE; Dopamine 4-O-Sulphate; Dopamine-4-O-Glucuronide; Dopamine-3-O-Glucuronide; 4-S-Glutathionyl-5,6-Dihydroxyindoline; 5-S-Cysteinyldopamine; 5-S-glutathionyl-dopamine; 6,7-dihydroxy-1,2,3,4-tetrahydroisoquinoline; 1,2-dehydrosalsolinol; GD3; glucosylceramide pool; GM3; CMP-N-acetylneuraminate; GD2; GD1a; 3,4-Dihydroxyphenylethanol; PI pool; 12(S)-HHT; 5-S-glutathionyl-L-dopa; 5-S-Cysteinylglycine Dopa; 5-S-cysteinyldopa; Galactosyl Glucosyl Ceramide; GA1.

Boundary reactions, extracellular, leaves the system: GM1alpha; GM2alpha; Ganglioside Gm1; GM1b; GD1b; GT1b; NADH; 12-Dehydrocholic acid; 12-Oxodeoxycholic acid; 12oxo-3alpha,7alpha-Dihydroxy-5beta-cholan-24-oic acid; 3-Dehydrochenodeoxychollyc acid; 7oxo-3alpha-hydroxy-5beta-cholan-24-oic acid; 3-Dehydrocholic acid; 3oxo-7alpha,12alpha-Dihydroxy-5beta-cholan-24-oic acid; 3-dehydro-Deoxycholate; 3-dehydro-Lithocholate; 7-Dehydrochenodeoxycholic acid; 7oxo-3alpha-hydroxy-5beta-cholan-24-oic acid; 7-Dehydrocholic acid; 7-Oxodeoxycholic acid; 7oxo-3alpha,12alpha-Dihydroxy-5beta-cholan-24-oic acid; Cholic acid-24glucuronide, CA-24G; Cholic acid 3-sulfate; Chenodeoxycholic acid-24glucuronide, CDCA-24G; Chenodeoxycholic acid-3glucuronide, CDCA-3G; Coprostanol; Deoxycholic acid-24glucuronide, CDA-24G; Deoxycholic acid-3glucuronide, CDA-3G; Deoxycholic acid 3-sulfate; Glycocholic acid 3-sulfate; Glycochenodeoxycholic acid 3-sulfate; Glycodeoxycholic acid 3-sulfate; Glycoursodeoxycholic acid 3-sulfate; Hyocholic acid-24glucuronide, HCA-24G; Hyocholic acid-6glucuronide, HCA-6G; Hyodeoxycholic acid-24glucuronide, HDCA-24G; Hyodeoxycholic acid-6glucuronide, HDCA-6G; Hyocholic acid; gamma-Muricholate; Isochenodeoxycholic acid; 3beta,7alpha-Dihydroxy-5beta-cholanic acid; Isochenodeoxycholic acid; 3beta,7alpha,12alpha-Trihydroxy-5beta-cholanic acid; Lithocholic acid-24glucuronide, CDCA-24G; Lithocholic acid-3glucuronide, CDCA-3G; Lithocholic acid 3-sulfate; Taurocholic acid 3-sulfate; Taurochenodeoxycholic acid 3-sulfate; Taurodeoxycholic acid 3-sulfate; Taurohyocholic acid; N-(3alpha,6alpha,7alpha-Trihydroxy-5beta-cholan-24-oyl)taurine; Tauroursodeoxycholic acid 3-sulfate; Ursocholic acid; 3alpha,7beta,12alpha-Trihydroxy-5beta-cholan-24-oic acid; 3alpha,7beta,12alpha-Trihydroxy-5beta-cholanic acid; 7beta-Hydroxyisocholic acid; 7-Epicholic acid; Ursodeoxycholic acid 3-sulfate; 12-HT or M-VI, 12-hydroxy tacrolimus; 13,31-O-Didesmethyl-tacrolimus; 13-O-desmethyl tacrolimus, 13-DMT or M-I; 1,4-Dihydroxy-midazolam; 13,15-O-didesmethyl tacrolimus; 15,31-O-Didesmethyl-tacrolimus; 15-DMT or M-III, 15-O-desmethyl tacrolimus; 1-hydroxy S-ibuprofen; 1-hydroxy S-ibuprofen-glucuronide; 1'-OH-midazolam-glucuronide; 1'-OH-midazolam; 2-hydroxy-atorvastatin-acid / ortho-hydroxy-atorvastatin acid; 2-hydroxy-atorvastatin-acyl-glucuronide; 2-hydroxy-atorvastatin-lactone / ortho-hydroxy-atorvastatin lactone; 2-hydroxy-atorvastatin-lactone-glucuronide; 2-hydroxy-R-ibuprofen; 2-hydroxy-S-ibuprofen; 2-hydroxy S-ibuprofen-glucuronide; 31-DMT or M-II, 31-O-desmethyl tacrolimus; 3'-alpha,5'beta-dihydroxy-pravastatin / 3'-alpha5'beta6'beta-trihydroxy pravastatin; 3',5'-dihydrodiol-simvastatin-lactone form; 3-hydroxy R-ibuprofen; 3-hydroxy S-ibuprofen; 3-hydroxy S-ibuprofen-glucuronide; 3''-hydroxy-lovastatin acid form; 3'-S-hydroxy-pravastatin; 3'-S-hydroxy-pravastatin-tetranor; 3'-hydroxy-simvastatin-acid form; 3-alpha-iso-pravastatin; 3-hydroxy-acetaminophen; 4-beta-OH-gliclazide; 4-hydroxy-atorvastatin-acid / para-hydroxy-atorvastatin acid; 4-hydroxy-atorvastatin-lactone / para-hydroxy-atorvastatin lactone; 4-OH-midazolam-glucuronide; 4-OH-midazolam; 3-keto-5,6,-dihydroxy-pravastatin; 5,6-epoxy-3-alpha-iso-pravastatin; 5-hydroxy-fluvastatin; 5-hydroxy-fluvastatin-glucuronide; 6-alpha-OH-gliclazide; 6-beta-OH-gliclazide; 6-beta-OH-gliclazide-glucuronide; 6'-beta-carboxy-simvastatin-acid form; 6-epipravastatin; 6'-beta-hydroxy-lovastatin lactone form; 6'-beta-hydroxy-methyl-simvastatin-acid form; 6'-beta-hydroxy simvastatin acid; 6'-exomethylene-lovastatin-acid form; 6'-exomethylene-lovastatin lactone form; 6-hydroxy-fluvastatin; 6-hydroxy-fluvastatin-glucuronide; 7-alpha-OH-gliclazide; 7-beta-OH-gliclazide; 7-beta-OH-gliclazide-glucuronide; 7-hydroxy-3-alpha-iso-pravastatin; acetaminophen/paracetamol; Acetaminophen glucuronide; acetaminophen-glutathione-conjugate; allopurinol; AM19 (cyclosporine); AM1A4N (cyclosporine); AM1Ac (cyclosporine); AM1A (cyclosporine); AM1AL (cyclosporine); AM1c4N9 (cyclosporine); AM1c9 (cyclosporine); AM1c (cyclosporine); AM1c-glucuronide (cyclosporine); AM1 (cyclosporine); AM4N9 (cyclosporine); AM4N (cyclosporine); AM9 (cyclosporine); atorvastatin-acid; atorvastatin-lactone; R-carboxy ibuprofen; S-carboxy ibuprofen; S-carboxy ibuprofen glucuronide; carboxy-gliclazide; cerivastatin; cerivastatin-M1; cerivastatin-M23; cerivastatin-M24; cyclosporine; cyclosporine-sulphate; cysteine-conjugate-acetaminophen; deoxy-fluvastatin-dinor; N-desisopropyl-fluvastatin; dehydro-gliclazide; desacyl dehydro-pravastatin; 31-O-Desmethyl,19-Hydroxy,37, 39-Epoxy-tacrolimus; fluvastatin; des-isopropyl-dihydro-fluvastatin-tetranor; des-isopropyl-dihydro-fluvastatin-tetranor-glucuronide; glucuronide-conjugate of 3-methoxy-acetaminophen; Gliclazide; glucuronide-thiomethyl-acetaminophen conjugate; ibuprofen-R; ibuprofen-S; ibuprofen acyl glucuronide; 3'-hydroxy-iso-delta-4',5'-hydroxy acid form of lovastatin; Losartan-E3174/ losartan-M6; Losartan; Losartan-N1-glucuronide; Losartan-M1; Losartan-M2; Losartan-M4 (glucuronide derivative); Losartan-M5.

Boundary reactions, extracellular, leaves the system: Losartan-N2-glucuronide / Losartan-M7; lovastatin lactone form; Midazolam; Midazolam-glucuronide; acetaminophen-mercapturate-conjugate/N-acetyl-cysteine-acetaminophen; Methyl-hydroxy-gliclazide; N-desmethyl-rosuvastatin; acid metabolite of nifedipine; lactone form of nifedipine; Nitropyridine metabolite of nifedipine; hydroxy metabolite of nifedipine; oxypurinol; oxypurinol-1-riboside; oxypurinol-7-riboside; des-isoproylpropionic-acid-fluvastatin; pitavastatin; pitavastatin-lactone; pitavastatin-M3; pravastatin; pravastatin glucuronide; rosuvastatin; rosuvastatin-5S-lactone; sulphate-conjugate-3-methoxy-acetaminophen; simvastatin lactone form; simvastatin dihydroxy acid form; sulphate-conjugate of thiomethyl-acetaminophen; sulphate-conjugate-acetaminophen; Tacrolimus; taurine conjugate of S-ibuprofen; threo-isomer of fluvastain; trans-lactone-fluvastatin; Torasemide; Torasemide-M1; Torasemide-M3; Torasemide-M5; triol metabolite of pravastatin; thiomethyl-sulphoxide-acetaminophen-glucuronide; thiomethyl-sulphoxide-acetaminophen-sulphate; 1-alpha,25-dihydroxyvitamin D2; 2-arachidonoylglycerol; TAG-chylomicron pool; 1,2-diacylglycerol-chylomicron pool; fatty acid-chylomicron pool; 1-acylglycerol-chylomicron pool; 1,2-diacylglycerol-VLDL pool; fatty acid-VLDL pool; 1-acylglycerol-VLDL pool; fatty acid-uptake pool; (10Z)-heptadecenoic acid; (11Z,14Z)-eicosadienoic acid; (11Z,14Z,17Z)-eicosatrienoic acid; (13Z)-eicosenoic acid; (13Z)-octadecenoic acid; (13Z,16Z)-docosadienoic acid; (7Z)-octadecenoic acid; (7Z)-tetradecenoic acid; 10,13,16,19-docosatetraenoic acid; 10,13,16-docosatriynoic acid; 12,15,18,21-tetracosatetraenoic acid; 13,16,19-docosatrienoic acid; 7-palmitoleic acid; 8,11-eicosadienoic acid; 9-eicosenoic acid; 9-heptadecylenic acid; cis-cetoleic acid; heneicosanoic acid; mead acid; nonadecylic acid; physeteric acid; tricosanoic acid; tridecylic acid; ximenic acid; bile-PC pool; retinyl palmitate; Li+; guanidine; metformin; quinidine; cimetidine; biomass; chenodiol; LacCer pool; Chylomicron Lipoprotein; steroids; xenobiotics; arachidonate derivatives; 1,2-diacylglycerol-LD-PC pool; N-formyl-L-glutamate; alpha-muricholic acid; beta-muricholic acid; dehydrocholic acid; tauro-alpha-muricholic acid; omega-muricholic acid; taurohyocholic acid; glycohyocholic acid; glycohyodeoxycholic acid; glycodehydrocholic acid; hyocholic acid; tauro-omega-muricholic acid; tauro-beta-muricholic acid; murideoxycholic acid; taurodehydrocholic acid; tauro-hyodeoxycholic acid; (2R)-pristanic acid.

Boundary reactions, extracellular, both ways: glucose; linoleate; linolenate; histidine; isoleucine; leucine; lysine; methionine; phenylalanine; threonine; tryptophan; valine; H2O; O2; glutamine; tyrosine; cysteine; arginine; glycine; serine; Pi; sulfate; Fe2+; Na+; HCO3-; zinc; K+; Ca2+; choline; ethanolamine; Fe3+; biotin; pyruvate; riboflavin; pyridoxine; pantothenate; folate; chloride; alpha-tocopherol; gamma-tocopherol; thiamin; lipoic acid; aquacob(III)alamin; cholesterol; L-carnitine; inositol; cystine; nicotinamide; retinoate; palmitate; stearate; oleate; Mg2+; Cu2+.